One subsystem of AGORA2 Staphylococcus epidermidis NIHLM061, a genome-scale metabolic model of Staphylococcus epidermidis NIHLM061, version 2.01: 9 reactions and 8 genes.

1. N-Acetylglucosamine-6-Phosphate Deacetylase, EC 3.5.1.25
   N-acetyl-D-glucosamine 6-phosphate(2-) + H2O → Acetate + D-Glucosamine 6-phosphate  (cytosol)
   Genes: HMPREF9990_RS05295
   Rhea 22939; KEGG R02059; MetaNetX MNXR95528

2. Glucosamine-6-Phosphate Deaminase, EC 3.5.99.6
   D-Glucosamine 6-phosphate + H2O → D-Fructose 6-phosphate + Ammonium  (cytosol)
   Genes: HMPREF9990_RS04620
   Rhea 12175; KEGG R00765; MetaNetX MNXR99905

3. Glutamine-Fructose-6-Phosphate Transaminase, EC 2.6.1.16
   D-Fructose 6-phosphate + L-glutamine → D-Glucosamine 6-phosphate + L-glutamate  (cytosol)
   Genes: 979204.3.222.peg
   MetaNetX MNXR100107

4. UDP-N-Acetylglucosamine Diphosphorylase, EC 2.7.7.23
   N-Acetyl-D-glucosamine 1-phosphate + H+ + UTP → Diphosphate + UDP-N-acetyl-alpha-D-glucosamine(2-)  (cytosol)
   Genes: 979204.3.244_5_4.peg
   MetaNetX MNXR105033

5. UDP-N-acetylglucosamine 2-epimerase, EC 5.1.3.14
   UDP-N-acetyl-alpha-D-glucosamine(2-) ⇌ UDP-N-acetyl-D-mannosamine  (cytosol)
   Genes: HMPREF9990_RS11135
   MetaNetX MNXR55976

6. beta-1,4-N-acetylmannosaminyltransferase, EC 2.4.1.187
   UDP-N-acetyl-D-mannosamine + Undecaprenyl diphospho N-acetyl-glucosamine ⇌ N-Acetyl-beta-D-mannosaminyl-1,4-N-acetyl-D- glucosaminyldiphosphoundecaprenol + H+ + UDP  (cytosol)
   Genes: HMPREF9990_RS04975
   MetaNetX MNXR71097

7. UDP-N-acetyl-D-glucosamine 2-epimerase (Hydrolysis), EC 3.2.1.183, 5.1.3.14, 5.1.3.7
   H2O + UDP-N-acetyl-alpha-D-glucosamine(2-) ⇌ N-acetyl-D-mannosamine + H+ + UDP  (cytosol)
   Genes: HMPREF9990_RS11135
   KEGG R00414; MetaNetX MNXR105025

8. UDP-N-Acetylglucosamine 4-Epimerase, EC 5.1.3.7
   UDP-N-acetyl-alpha-D-glucosamine(2-) ⇌ UDP-N-acetyl-D-galactosamine(2-)  (cytosol)
   MetaNetX MNXR55978

9. UDP-N-acetylglucosamine 1-carboxyvinyltransferase (EC 2.5.1.7)
   Phosphoenolpyruvate + UDP-N-acetyl-alpha-D-glucosamine(2-) ⇌ phosphate + UDP-N-acetyl-3-O-(1-carboxyvinyl)-D-glucosamine  (cytosol)
   Genes: HMPREF9990_RS11190 or HMPREF9990_RS11075
   MetaNetX MNXR55980

Genes: HMPREF9990_RS05295, HMPREF9990_RS04620, 979204.3.222.peg, HMPREF9990_RS04975, HMPREF9990_RS11135, HMPREF9990_RS11190, HMPREF9990_RS11075, 979204.3.244_5_4.peg

Subsystem: Aminosugar metabolism